A KEGG organism pathway
Organism: Campylobacter jejuni subsp. jejuni ICDCCJ07001 (Prokaryotes > Bacteria > Campylobacterota > Campylobacter)
Genes are placed on KEGG's reference pathway by orthology. The organism may not use every step.

[Interactions and regulation (reference wiring, genes placed by orthology)]
  Orthophosphate is linked to the complex of ICDCCJ07001_564 [pstA] + ICDCCJ07001_563 [pstC] + ICDCCJ07001_562 [pstS] (relation type not given).
  Tungstate is linked to the complex of ICDCCJ07001_1457 [tupC] + ICDCCJ07001_1458 [tupB] + ICDCCJ07001_1459 [tupA] (relation type not given).
  Capsular polysaccharide is linked to the complex of ICDCCJ07001_1381 [kpsM] + ICDCCJ07001_1380 [kpsT] + ICDCCJ07001_1379 [kpsE] (relation type not given).
  L-Aspartate/L-Glutamate/L-Glutamine is linked to the complex of ICDCCJ07001_873 [peb1A] + ICDCCJ07001_871 [peb1B]/ICDCCJ07001_872 [peb1B] + ICDCCJ07001_874 [peb1C] (relation type not given).
  Fe3+ is linked to the complex of ICDCCJ07001_167 [afuC] + ICDCCJ07001_168 [afuB] + ICDCCJ07001_169 [afuA] (relation type not given).
  Molybdate is linked to the complex of ICDCCJ07001_273 [modC] + ICDCCJ07001_274 [modB] (relation type not given).
  L-Arginine/L-Lysine/L-Histidine is linked to the complex of ICDCCJ07001_856 [artQ] + ICDCCJ07001_857 [artR] (relation type not given).
  Lipopolysaccharide is linked to the complex of ICDCCJ07001_610 [lptB] + ICDCCJ07001_285 [lptG] + ICDCCJ07001_795 [lptF] (relation type not given).
  L-Valine/L-Leucine/L-Isoleucine is linked to the complex of ICDCCJ07001_976 [livF] + ICDCCJ07001_977 [livG] + ICDCCJ07001_978 [livM] + ICDCCJ07001_979 [livH] + ICDCCJ07001_980 [livK]/ICDCCJ07001_981 [livK] (relation type not given).
  D-Methionine is linked to the complex of ICDCCJ07001_746 [metN] + ICDCCJ07001_745 [metI] + ICDCCJ07001_742 [metQ] group (ICDCCJ07001_742 [metQ], ICDCCJ07001_743 [metQ], ICDCCJ07001_744 [metQ], ICDCCJ07001_1152 [metQ]) (relation type not given).
  Phospholipid is linked to the complex of ICDCCJ07001_1558 [mlaF] + ICDCCJ07001_1557 [mlaE] + ICDCCJ07001_1308 [mlaC] (relation type not given).
  Zinc cation is linked to the complex of ICDCCJ07001_137 [znuC] + ICDCCJ07001_136 [znuB] + ICDCCJ07001_138 [znuA] (relation type not given).

[Genes]
  ICDCCJ07001_1459: tungstate ABC transporter, periplasmic tungstate-binding protein, putative [K05772]
  ICDCCJ07001_1458: tungstate ABC transporter, permease protein, putative [K05773]
  ICDCCJ07001_1457: tungsten ABC transporter, ATP-binding protein, putative [K06857; EC 7.3.2.6]
  ICDCCJ07001_274: molybdenum ABC transporter, permease protein [K02018]
  ICDCCJ07001_273: molybdenum ABC transporter, ATP-binding protein [K02017; EC 7.3.2.5]
  ICDCCJ07001_169: Chain A, Ferric Binding Protein [K02012]
  ICDCCJ07001_168: iron ABC transporter, permease protein [K02011]
  ICDCCJ07001_167: putative iron-uptake ABC transport system ATP-binding protein [K02010; EC 7.2.2.7]
  ICDCCJ07001_1308: putative periplasmic protein [K07323]
  ICDCCJ07001_1557: ABC transporter, permease protein, putative [K02066]
  ICDCCJ07001_1558: ABC transporter, ATP-binding protein [K02065]
  ICDCCJ07001_562: phosphate ABC transporter, periplasmic phosphate-binding protein, putative [K02040]
  ICDCCJ07001_563: putative phosphate transport system permease protein [K02037]
  ICDCCJ07001_564: phosphate ABC transporter, permease protein PstA, putative [K02038]
  ICDCCJ07001_873: amino acid ABC transporter, periplasmic amino acid-binding protein PEB1 [K10039]
  ICDCCJ07001_871: putative ABC-type amino-acid transporter permease protein [K10040]
  ICDCCJ07001_872: putative ABC-type amino-acid transporter permease protein [K10040]
  ICDCCJ07001_874: amino acid ABC transporter, ATP-binding protein PEB1 [K10041; EC 7.4.2.1]
  ICDCCJ07001_856: amino acid ABC tansporter, permease protein, His/Glu/Gln/Arg/opine family [K17077]
  ICDCCJ07001_857: amino acid ABC transporter, ATP-binding protein [K23060; EC 7.4.2.1]
  ICDCCJ07001_980: high affinity branched-chain amino acid ABC transporter, periplasmic amino acid-binding protein [K01999]
  ICDCCJ07001_981: high affinity branched-chain amino acid ABC transporter, periplasmic amino acid-binding protein [K01999]
  ICDCCJ07001_979: branched-chain amino-acid ABC transport system permease protein [K01997]
  ICDCCJ07001_978: high affinity branched-chain amino acid ABC transporter, permease protein [K01998]
  ICDCCJ07001_977: high affinity branched-chain amino acid ABC transporter, ATP-binding protein [K01995]
  ICDCCJ07001_976: branched-chain amino-acid ABC transport system ATP-binding protein [K01996]
  ICDCCJ07001_742: lipoprotein, NLPA family [K02073]
  ICDCCJ07001_743: lipoprotein, NLPA family [K02073]
  ICDCCJ07001_744: lipoprotein, NLPA family [K02073]
  ICDCCJ07001_1152: lipoprotein, NLPA family [K02073]
  ICDCCJ07001_745: hypothetical protein [K02072]
  ICDCCJ07001_746: ABC transporter, ATP-binding protein [K02071]
  ICDCCJ07001_138: cation ABC transporter, periplasmic cation-binding protein [K09815]
  ICDCCJ07001_136: ABC transporter integral membrane protein [K09816]
  ICDCCJ07001_137: putative manganese transport system ATP-binding protein [K09817; EC 7.2.2.20]
  ICDCCJ07001_1379: capsular polysaccharide ABC transporter [K10107]
  ICDCCJ07001_1381: capsular polysaccharide ABC transporter, permease protein [K09688]
  ICDCCJ07001_1380: capsular polysaccharide ABC transporter, ATP-binding protein [K09689; EC 7.6.2.12]
  ICDCCJ07001_795: hypothetical protein [K07091]
  ICDCCJ07001_285: membrane protein, putative [K11720]
  ICDCCJ07001_610: ABC-transporter ATP-binding protein [K06861; EC 7.5.2.5]
  ICDCCJ07001_1223: putative integral membrane protein [K09811]
  ICDCCJ07001_1224: putative ABC transporter ATP-binding protein [K09812]
  ICDCCJ07001_776: lipid export ABC transport protein [K11085; EC 7.5.2.6]
  ICDCCJ07001_555: macrolide-specific ABC-type efflux carrier [K05685; EC 7.6.2.-]
  ICDCCJ07001_1500: putative ABC transporter [K06159]

This pathway is ABC transporters - Campylobacter jejuni subsp. jejuni ICDCCJ07001.
KEGG pathway cjn02010
Class: Environmental Information Processing > Membrane transport
